One subsystem of bin7.fa_assembly.RAST.mdl (vicru93/Community-scale-metabolic-modelling-in-AD), a genome-scale metabolic model of an organism or community that the file does not name: 3 reactions and 2 genes.
The model file names no subsystems; reactions are grouped by the subsystem or pathway that their identifiers have in BiGG, VMH, KEGG or MetaCyc, so a group may be only a fragment of its pathway.

1. UDP-N-acetylmuramate:L-alanine ligase (ADP-forming), EC 6.3.2.8
   ATP + L-Alanine + UDP-MurNAc → ADP + Phosphate + H+ + UDP-N-acetylmuramoyl-L-alanine  (cytosol)
   Rhea 23375, 23373; KEGG R03193; MetaNetX MNXR141024, MNXR141984

2. UDP-N-acetylmuramoyl-L-alanine:D-glutamate ligase(ADP-forming), EC 6.3.2.9
   ATP + D-Glutamate + UDP-N-acetylmuramoyl-L-alanine → ADP + Phosphate + H+ + UDP-N-acetylmuramoyl-L-alanyl-D-glutamate  (cytosol)
   Genes: bin7.fa_assembly.RAST.CDS.3015 and bin7.fa_assembly.RAST.CDS.3015_mRNA
   Rhea 16430, 16432; KEGG R02783; MetaNetX MNXR138900, MNXR105038

3. glutamate racemase, EC 5.1.1.3
   L-Glutamate → D-Glutamate  (cytosol)
   Rhea 12816; KEGG R00260; MetaNetX MNXR100288

Genes: bin7.fa_assembly.RAST.CDS.3015, bin7.fa_assembly.RAST.CDS.3015_mRNA

Subsystem: D-Glutamine and D-glutamate metabolism